# Phosphatidylcholine Biosynthesis PC(22:1(13Z)/20:4(8Z,11Z,14Z,17Z)) (PW132854)

Organism: Mus musculus
Category: Metabolic
Propagated by homology from PW015713

## Summary
Phosphatidylcholines (PC) are a class of phospholipids that incorporate a phosphocholine headgroup into a diacylglycerol backbone. They are the most abundant phospholipid in eukaryotic cell membranes and has both structural and signalling roles. In eukaryotes, there exist two phosphatidylcholine biosynthesis pathways: the Kennedy pathway and the methylation pathway. The Kennedy pathway begins with the direct phosphorylation of free choline into phosphocholine followed by conversion into CDP-choline and subsequently phosphatidylcholine. It is the major synthesis route in animals. The methylation pathway involves the 3 successive methylations of phosphatidylethanolamine to form phosphatidylcholine. The first reaction of the Kennedy pathway involves the cytosol-localized enzyme choline/ethanolamine kinase catalyzing the conversion of choline into phosphocholine. Second, choline-phosphate cytidylyltransferase, localized to the endoplasmic reticulum membrane, catalyzes the conversion of phosphocholine to CDP-choline. Last, choline/ethanolaminephosphotransferase catalyzes phosphatidylcholine biosynthesis from CDP-choline. It requires either magnesium or manganese ions as cofactors. A parallel Kennedy pathway forms phosphatidylethanolamine from ethanolamine - the only difference being a different enzyme, ethanolamine-phosphate cytidylyltransferase, catalyzing the second step. Phosphatidylethanolamine is also synthesized from phosphatidylserine in the mitochondrial membrane by phosphatidylserine decarboxylase. Phosphatidylethanolamine funnels into the methylation pathway in which phosphatidylethanolamine N-methyltransferase (PEMT) then catalyzes three sequential N-methylation steps to convert phosphatidylethanolamine to phosphatidylcholine. PEMT uses S-adenosyl-L-methionine as a methyl donor.

## Reactions among these elements
1. Ethanolamine + Adenosine triphosphate => O-Phosphoethanolamine + Adenosine diphosphate + Hydrogen Ion; catalysed by Choline/ethanolamine kinase (Chka)
2. Cytidine triphosphate + O-Phosphoethanolamine => Pyrophosphate + CDP-ethanolamine; catalysed by Ethanolamine-phosphate cytidylyltransferase (Pcyt2)
3. CDP-ethanolamine + DG(22:1(13Z)/20:4(8Z,11Z,14Z,17Z)/0:0) => Cytidine monophosphate + PE(22:1(13Z)/20:4(8Z,11Z,14Z,17Z)); catalysed by Choline/ethanolaminephosphotransferase
4. S-Adenosylmethionine + PE(22:1(13Z)/20:4(8Z,11Z,14Z,17Z)) => S-Adenosylhomocysteine + PE-NMe(22:1(13Z)/20:4(8Z,11Z,14Z,17Z)); catalysed by Phosphatidylethanolamine N-methyltransferase
5. PE-NMe(22:1(13Z)/20:4(8Z,11Z,14Z,17Z)) + S-Adenosylmethionine => PE-NMe2(22:1(13Z)/20:4(8Z,11Z,14Z,17Z)) + S-Adenosylhomocysteine; catalysed by Phosphatidylethanolamine N-methyltransferase
6. S-Adenosylmethionine + PE-NMe2(22:1(13Z)/20:4(8Z,11Z,14Z,17Z)) => S-Adenosylhomocysteine + PC(22:1(13Z)/20:4(8Z,11Z,14Z,17Z)); catalysed by Phosphatidylethanolamine N-methyltransferase
7. Choline + Adenosine triphosphate => Phosphorylcholine + Adenosine diphosphate; catalysed by Choline/ethanolamine kinase (Chka)
8. Phosphorylcholine + Cytidine triphosphate + Hydrogen Ion => CDP-Choline + Pyrophosphate; catalysed by Choline-phosphate cytidylyltransferase (Pcyt1a)
9. CDP-Choline + DG(22:1(13Z)/20:4(8Z,11Z,14Z,17Z)/0:0) => Cytidine monophosphate + Hydrogen Ion + PC(22:1(13Z)/20:4(8Z,11Z,14Z,17Z)); catalysed by Choline/ethanolaminephosphotransferase
10. PS(22:1(13Z)/20:4(8Z,11Z,14Z,17Z)) => PE(22:1(13Z)/20:4(8Z,11Z,14Z,17Z)) + Carbon dioxide; catalysed by Phosphatidylserine decarboxylase

## Proteins
Ethanolamine-phosphate cytidylyltransferase (Pcyt2, Q922E4); Phosphatidylethanolamine N-methyltransferase (Pemt, Q61907); Phosphatidylethanolamine N-methyltransferase (Pemt, Q8R0I1); Choline-phosphate cytidylyltransferase; Choline/ethanolamine kinase; Choline/EthanolaminePhosphoTransferase

## Genes in the diagram
Chka, Cept1

## Metabolites
Adenosine diphosphate; Adenosine triphosphate; Carbon dioxide; CDP-Choline; CDP-ethanolamine; Choline; Cytidine monophosphate; Cytidine triphosphate; DG(22:1(13Z)/20:4(8Z,11Z,14Z,17Z)/0:0); Ethanolamine; Hydrogen Ion; O-Phosphoethanolamine; PC(22:1(13Z)/20:4(8Z,11Z,14Z,17Z)); PE(22:1(13Z)/20:4(8Z,11Z,14Z,17Z)); PE-NMe(22:1(13Z)/20:4(8Z,11Z,14Z,17Z)); PE-NMe2(22:1(13Z)/20:4(8Z,11Z,14Z,17Z)); Phosphorylcholine; PS(22:1(13Z)/20:4(8Z,11Z,14Z,17Z)); Pyrophosphate; S-Adenosylhomocysteine; S-Adenosylmethionine